One subsystem of Generated by homology with MetaCyc database (JunGeng/Microbiota-D3), a genome-scale metabolic model of Eubacterium ventriosum ATCC 27560: 3 reactions and 5 genes.

1. fumarase;fumarate hydratase;fumarase C;fumarase A;fumarase B, EC 4.2.1.2
   (S)-malate <-> fumarate + H2O  (system)
   Genes: NQ558_RS02210

2. citrate synthase, EC 2.3.3.16, 2.3.3.1
   acetyl-CoA + oxaloacetate + H2O -> citrate + CoA + H+  (system)
   Genes: NQ558_RS05885 or NQ558_RS06635 or NQ558_RS11215

3. isocitrate dehydrogenase;NADP-dependent isocitrate dehydrogenase;NADP+-dependent isocitrate dehydrogenase, EC 1.1.1.42
   NADP+ + D-threo-isocitrate <-> 2-oxoglutarate + CO2 + NADPH  (system)
   Genes: NQ558_RS07795

Genes: NQ558_RS02210, NQ558_RS05885, NQ558_RS06635, NQ558_RS11215, NQ558_RS07795

Subsystem: TCA cycle IV (2-oxoglutarate decarboxylase)